One subsystem of bg11-EX_photon_e:127.48-EX_fe2_e:6.61eminus05-EX_fe3_e:6.02eminus05-wt_24h_30Context_Model (extrevaro/e-merlin), a genome-scale metabolic model of an organism or community that the file does not name: 6 reactions and 9 genes.
The model file names no subsystems; reactions are grouped by the subsystem or pathway that their identifiers have in BiGG, VMH, KEGG or MetaCyc, so a group may be only a fragment of its pathway.

- 2 Acetyl-CoA → Acetoacetyl-CoA + CoA in the cytosol. Acetyl-CoA C-acetyltransferase (EC 2.3.1.9), encoded by SGL_RS08620.
- ATP C10H12N5O13P3 + Acetyl-CoA + Bicarbonate ⇌ ADP C10H12N5O10P2 + H+ + Malonyl CoA C24H33N7O19P3S + Phosphate in the cytosol. Acetyl-CoA carboxylase (EC 6.4.1.2), encoded by SGL_RS12910 and SGL_RS13735 and SGL_RS13980 and SGL_RS17700.
- Acyl carrier protein + Malonyl CoA C24H33N7O19P3S ⇌ Malonyl-[acyl-carrier protein] + CoA in the cytosol. Malonyl-CoA-ACP transacylase (EC 2.3.1.-, 2.3.1.0, 2.3.1.39), encoded by SGL_RS05440.
- H+ + Malonyl-[acyl-carrier protein] + Acetyl-ACP → Acetoacetyl-ACP + Acyl carrier protein + CO2 in the cytosol. Beta-ketoacyl-ACP synthase (EC 2.3.1.-, 2.3.1.179, 2.3.1.180), encoded by SGL_RS05665 or SGL_RS09325 or SGL_RS09720.
- Acyl carrier protein + Acetyl-CoA ⇌ CoA + Acetyl-ACP in the cytosol. Acetyl-CoA ACP transacylase (EC 2.3.1.-, 2.3.1.179, 2.3.1.180), encoded by SGL_RS09325.
- H+ + Malonyl-[acyl-carrier protein] + Acetyl-CoA → Acetoacetyl-ACP + CO2 + CoA in the cytosol. Beta-ketoacyl-ACP synthase (2) (EC 2.3.1.180), encoded by SGL_RS05665 or SGL_RS09720.

Subsystem: Membrane Lipid Metabolism